PWY-6387, PEPTIDOGLYCANSYN-PWY in Lactiplantibacillus plantarum WCFS1
Subsystem of Generated from BioCyc Pathway/Genome Database (SystemsBioinformatics/pub-data), a genome-scale metabolic model of Lactiplantibacillus plantarum WCFS1. It holds 8 reactions and 10 genes.
The model file names no subsystems; reactions are grouped by the subsystem or pathway that their identifiers have in BiGG, VMH, KEGG or MetaCyc, so a group may be only a fragment of its pathway.

1. Phosphoenolpyruvate:UDP-N-acetyl-D-glucosamine (UDPNACETYLGLUCOSAMENOLPYRTRANS-RXN), EC 2.5.1.7
   phosphoenolpyruvate + UDP-N-acetyl-alpha-D-glucosamine => UDP-N-acetyl-alpha-D-glucosamine-enolpyruvate + phosphate  (CCO-CYTOSOL)
   Genes: (lp_0510) or (lp_2361)
   Note: BIOCYC: UDPNACETYLGLUCOSAMENOLPYRTRANS-RXN

2. UDP-N-acetylmuramate:NADP+ oxidoreductase (UDPNACETYLMURAMATEDEHYDROG-RXN), EC 1.3.1.98
   UDP-N-acetyl-alpha-D-glucosamine-enolpyruvate + NADPH + H+ => UDP-N-acetyl-alpha-D-muramate + NADP+  (CCO-CYTOSOL)
   Genes: lp_0814
   Note: BIOCYC: UDPNACETYLMURAMATEDEHYDROG-RXN

3. UDP-N-acetylmuramate:L-alanine ligase (ADP-forming) (UDP-NACMUR-ALA-LIG-RXN), EC 6.3.2.8
   L-alanine + UDP-N-acetyl-alpha-D-muramate + ATP => UDP-N-acetyl-alpha-D-muramoyl-L-alanine + phosphate + ADP + H+  (CCO-CYTOSOL)
   Genes: lp_1462
   Note: BIOCYC: UDP-NACMUR-ALA-LIG-RXN

4. UDP-N-acetylmuramoyl-L-alanine:D-glutamate ligase(ADP-forming) (UDP-NACMURALA-GLU-LIG-RXN), EC 6.3.2.9
   D-glutamate + UDP-N-acetyl-alpha-D-muramoyl-L-alanine + ATP => UDP-N-acetyl-alpha-D-muramoyl-L-alanyl-D-glutamate + phosphate + ADP + H+  (CCO-CYTOSOL)
   Genes: lp_2197
   Note: BIOCYC: UDP-NACMURALA-GLU-LIG-RXN

5. UDP-N-acetylmuramoyl-L-alanyl-D-glutamate:meso-2,6- (UDP-NACMURALGLDAPLIG-RXN), EC 6.3.2.13
   UDP-N-acetyl-alpha-D-muramoyl-L-alanyl-D-glutamate + meso-diaminopimelate + ATP => UDP-N-acetyl-alpha-D-muramoyl-L-alanyl-gamma-D-glutamyl-meso-2,6-diaminopimelate + phosphate + ADP + H+  (CCO-CYTOSOL)
   Genes: (lp_0977) or (lp_2380)
   Note: BIOCYC: UDP-NACMURALGLDAPLIG-RXN

6. UDP-N-acetylmuramoyl-L-alanyl-D-glutamyl-meso-2,6- (UDP-NACMURALGLDAPAALIG-RXN), EC 6.3.2.10
   D-alanyl-D-alanine + UDP-N-acetyl-alpha-D-muramoyl-L-alanyl-gamma-D-glutamyl-meso-2,6-diaminopimelate + ATP => UDP-N-acetyl-alpha-D-muramoyl-L-alanyl-gamma-D-glutamyl-meso-2,6-diaminopimeloyl-D-alanyl-D-alanine + phosphate + ADP + H+  (CCO-CYTOSOL)
   Genes: lp_0518
   Note: BIOCYC: UDP-NACMURALGLDAPAALIG-RXN

7. D-AlanineD-Alanine ligase (ADP-forming) (DALADALALIG-RXN), EC 6.3.2.4
   2 D-alanine + ATP => D-alanyl-D-alanine + phosphate + ADP + H+  (CCO-CYTOSOL)
   Genes: lp_2345
   Note: BIOCYC: DALADALALIG-RXN

8. L-Glutamate racemase (GLUTRACE-RXN), EC 5.1.1.3
   L-glutamate => D-glutamate  (CCO-CYTOSOL)
   Genes: lp_2268
   Note: BIOCYC: GLUTRACE-RXN

Genes: lp_1462, lp_0977, lp_2380, lp_0510, lp_2361, lp_2345, lp_0814, lp_2268, lp_2197, lp_0518